Citric acid cycle in Lactococcus lactis subsp cremoris MG1363
Subsystem of AGORA2 Lactococcus lactis subsp cremoris MG1363, a genome-scale metabolic model of Lactococcus lactis subsp cremoris MG1363, version 2.01. It holds 8 reactions and 6 genes.
Reactions are grouped by the subsystem they have in other AGORA2 strains.

1. aconitase (half-reaction A, Citrate hydro-lyase) (ACONTa), EC 4.2.1.3
   Citrate <-> cis-Aconitate + H2O  (cytoplasm)
   Genes: LLMG_RS03320 and unknown gene

2. aconitase (half-reaction B, Isocitrate hydro-lyase) (ACONTb), EC 4.2.1.3
   cis-Aconitate + H2O <-> Isocitrate  (cytoplasm)
   Genes: LLMG_RS03320 and unknown gene

3. Isocitrate Dehydrogenase (NADP) (ICDHy), EC 1.1.1.42
   Isocitrate + NADP+ -> 2-Oxoglutarate + CO2 + NADPH  (cytoplasm)
   Genes: 416870.9.652_7.peg

4. Citrate Lyase (CITL), EC 4.1.3.6
   Citrate -> Acetate + Oxaloacetate  (cytoplasm)
   Genes: LLMG_RS06880

5. Oxaloacetate synthase, reversible (OAASr), EC 2.3.3.1, 2.3.3.3, 4.1.3.7
   Citrate + CoA + H+ <-> Acetyl-CoA + H2O + Oxaloacetate  (cytoplasm)
   Genes: 416870.9.650.peg

6. malic enzyme (NAD) (ME1), EC 1.1.1.38
   L-malate + NAD+ -> CO2 + NADH + Pyruvate  (cytoplasm)
   Genes: LLMG_RS08250

7. fumarate reductase (FRD7), EC 1.3.99.1
   Fumarate + Ubiquinol-8 -> Ubiquinone-8 + Succinate  (cytoplasm)

8. succinate dehydrogenase (SUCD1), EC 1.3.5.2
   FAD + Succinate <-> FADH2 + Fumarate  (cytoplasm)
   Genes: LLMG_RS07275